Model Exported from COBRA Toolbox (emilpaulitz/PCM): MetaCyc:pyrimidine deoxyribonucleotide phosphorylation
Organism: an organism or community that the file does not name
13 reactions and 3 genes.

reaction | equation | compartment | EC | gene rule | PMID
R02093_EXP_1: ATP:dTDP phosphotransferase | Adenosine 5-triphosphate + H+, proton + dTDP + 0.0486281 prot_O49203 → Adenosine 5-diphosphate + dTTP | chloroplast | 2.7.4.6 | At4g11010 | -
R02093_REV_EXP_1: ATP:dTDP phosphotransferase (reversible) | Adenosine 5-diphosphate + dTTP + 0.00342846 prot_O49203 → Adenosine 5-triphosphate + H+, proton + dTDP | chloroplast | 2.7.4.6 | At4g11010 | -
R02093_EXP_2: ATP:dTDP phosphotransferase | Adenosine 5-triphosphate + H+, proton + dTDP + 0.0487018 prot_Q8LAH8 → Adenosine 5-diphosphate + dTTP | chloroplast | 2.7.4.6 | At4g23900 | -
R02093_REV_EXP_2: ATP:dTDP phosphotransferase (reversible) | Adenosine 5-diphosphate + dTTP + 0.00343365 prot_Q8LAH8 → Adenosine 5-triphosphate + H+, proton + dTDP | chloroplast | 2.7.4.6 | At4g23900 | -
R02093_EXP_3: ATP:dTDP phosphotransferase | Adenosine 5-triphosphate + H+, proton + dTDP + 0.0482804 prot_O64903 → Adenosine 5-diphosphate + dTTP | chloroplast | 2.7.4.6 | At5g63310 | -
R02093_REV_EXP_3: ATP:dTDP phosphotransferase (reversible) | Adenosine 5-diphosphate + dTTP + 0.00340394 prot_O64903 → Adenosine 5-triphosphate + H+, proton + dTDP | chloroplast | 2.7.4.6 | At5g63310 | -
R02094: ATP:dTMP phosphotransferase | Adenosine 5-triphosphate + H+, proton + dTMP + 0.447799 prot_standard → Adenosine 5-diphosphate + dTDP | chloroplast | 2.7.4.12, 2.7.4.9 | - | -
R02326_REV_EXP_1: ATP:dCDP phosphotransferase (reversible) | Adenosine 5-diphosphate + dCTP + 0.00342846 prot_O49203 → Adenosine 5-triphosphate + H+, proton + dCDP | chloroplast | 2.7.4.6 | At4g11010 | -
R02326_EXP_1: ATP:dCDP phosphotransferase | Adenosine 5-triphosphate + H+, proton + dCDP + 0.0674371 prot_O49203 → Adenosine 5-diphosphate + dCTP | chloroplast | 2.7.4.6 | At4g11010 | -
R02326_REV_EXP_2: ATP:dCDP phosphotransferase (reversible) | Adenosine 5-diphosphate + dCTP + 0.00343365 prot_Q8LAH8 → Adenosine 5-triphosphate + H+, proton + dCDP | chloroplast | 2.7.4.6 | At4g23900 | -
R02326_EXP_2: ATP:dCDP phosphotransferase | Adenosine 5-triphosphate + H+, proton + dCDP + 0.0675393 prot_Q8LAH8 → Adenosine 5-diphosphate + dCTP | chloroplast | 2.7.4.6 | At4g23900 | -
R02326_REV_EXP_3: ATP:dCDP phosphotransferase (reversible) | Adenosine 5-diphosphate + dCTP + 0.00340394 prot_O64903 → Adenosine 5-triphosphate + H+, proton + dCDP | chloroplast | 2.7.4.6 | At5g63310 | -
R02326_EXP_3: ATP:dCDP phosphotransferase | Adenosine 5-triphosphate + H+, proton + dCDP + 0.0669549 prot_O64903 → Adenosine 5-diphosphate + dCTP | chloroplast | 2.7.4.6 | At5g63310 | -

Genes: At4g11010, At4g23900, At5g63310